blankName (QuantitativeBiology/ai-hackathon-humangem): Steroid metabolism
Organism: Homo sapiens
92 reactions and 88 genes.

- cholesterol-sulfate + H2O => cholesterol + H+ + sulfate in the cytosol. Cholesterol-sulfate sulfohydrolase (EC 3.1.6.2), encoded by STS. PMID 1606923, 10049998.
- cholesterol + STAR => cholesterol-STAR in the cytosol. MAR01924, encoded by STARD7 or STARD8 or STARD13 or STAR or STARD9 or STARD4 or STARD5 or STARD6 or STARD10. PMID 15897605.
- cholesterol + 2 H+ + O2 + 2 reduced adrenal ferredoxin => 20-hydroxycholesterol + H2O + 2 oxidized adrenal ferredoxin in the cytosol. Cholesterol:oxygen oxidoreductase (side-chain-cleaving) (EC 1.14.15.6), encoded by CYP11A1.
- 20-hydroxycholesterol + H+ + NADPH + O2 => 17alpha,20alpha-dihydroxycholesterol + H2O + NADP+ in the cytosol. 20alpha-hydroxycholesterol,NADPH-hemoprotein reductase:oxygen oxidoreductase (17alpha-hydroxylating) (EC 1.14.99.9), encoded by CYP17A1.
- 17alpha,20alpha-dihydroxycholesterol + 4 H+ + 2 O2 + 4 reduced adrenal ferredoxin => 17alpha-hydroxypregnenolone + 3 H2O + isocaproic-aldehyde + 4 oxidized adrenal ferredoxin in the cytosol. 17alpha,20alpha-Dihydroxycholesterol:oxygen oxidoreductase (side-chain-cleaving) (EC 1.14.15.6), encoded by CYP11A1.
- 17alpha-hydroxypregnenolone + H+ + NADPH + O2 => 17alpha,21-dihydroxypregnenolone + H2O + NADP+ in the cytosol. 17alpha-hydroxypregnenolone,NADPH-hemoprotein reductase:oxygen oxidoreductase (21-hydroxylating) (EC 1.14.99.10), encoded by CYP21A2.
- 17alpha,21-dihydroxypregnenolone + NAD+ => 11-deoxycortisol + H+ + NADH in the cytosol. 11-Deoxycortisol delta5-delat4-isomerase (EC 1.1.1.145, 5.3.3.1), encoded by HSD3B1 or HSD3B2.
- 17alpha,21-dihydroxypregnenolone + 2 H+ + O2 + 2 reduced ferredoxin => 11beta,17alpha,21-trihydroxypregnenolone + H2O + 2 oxidized ferredoxin in the cytosol. 17alpha,21-dihydroxypregnenolone:oxygen oxidoreductase (11-hydroxylating) (EC 1.14.15.4), encoded by CYP11B1 or CYP11B2.
- 11beta,17alpha,21-trihydroxypregnenolone + NAD+ => cortisol + H+ + NADH in the cytosol. Cortisol delta5-delat4-isomerase (EC 1.1.1.145, 5.3.3.1), encoded by HSD3B1 or HSD3B2.
- cortisol + H2O + NADP+ => 21-deoxycortisol + H+ + NADPH + O2 in the cytosol. 21-deoxycortisol,NADPH-hemoprotein reductase:oxygen oxidoreductase (21-hydroxylating) (EC 1.14.99.10), encoded by CYP21A2.
- 21-deoxycortisol + H2O + NADP+ => 11beta-hydroxyprogesterone + H+ + NADPH + O2 in the cytosol. 11beta-hydroxyprogesterone,NADPH-hemoprotein reductase:oxygen oxidoreductase (17alpha-hydroxylating) (EC 1.14.99.9), encoded by CYP17A1.
- 11beta-hydroxyprogesterone + H+ + NADPH + O2 => corticosterone + H2O + NADP+ in the cytosol. 11beta-hydroxyprogesterone,NADPH-hemoprotein reductase:oxygen oxidoreductase (21-hydroxylating) (EC 1.14.99.10), encoded by CYP21A2.
- 17alpha-hydroxypregnenolone + NAD+ => 17alpha-hydroxyprogesterone + H+ + NADH in the cytosol. 17alpha-Hydroxypregnenolone:NAD+ 3-oxidoreductase (EC 5.3.3.1), encoded by HSD3B1 or HSD3B2.
- 17alpha-hydroxyprogesterone + H+ + NADPH + O2 => 21-deoxycortisol + H2O + NADP+ in the cytosol. steroid,reduced-adrenal-ferredoxin:oxygen oxidoreductase (11-hydroxylating) (EC 1.14.15.4), encoded by CYP11B1 or CYP11B2.
- H+ + isocaproic-aldehyde + NADPH => 4-methylpentan-1-ol + NADP+ in the cytosol. MAR01931 (EC 1.1.1.21), encoded by AKR1B1 or AKR1B10. PMID 8645003.
- 20-hydroxycholesterol + 2 H+ + O2 + 2 reduced adrenal ferredoxin => 20alpha,22beta dihydroxycholesterol + H2O + 2 oxidized adrenal ferredoxin in the cytosol. 20alpha-Hydroxycholesterol:oxygen oxidoreductase (side-chain-cleaving) (EC 1.14.15.6), encoded by CYP11A1.
- cholesterol-STAR => cholesterol + STAR in the mitochondria. MAR01926, no gene assigned. PMID 16973755.
- cholesterol + H+ + NADPH + O2 => 22beta-hydroxycholesterol + H2O + NADP+ in the mitochondria. MAR01927 (EC 1.14.13.-), encoded by COQ6 or CYP2E1 or CYP4V2. PMID 9578606, 3024157.
- 22beta-hydroxycholesterol + H+ + NADPH + O2 => 20alpha,22beta dihydroxycholesterol + H2O + NADP+ in the mitochondria. 22beta-Hydroxycholesterol:oxygen oxidoreductase (side-chain-cleaving) (EC 1.14.15.16), encoded by CYP11A1. PMID 3024157, 9578606.
- 20alpha,22beta dihydroxycholesterol + H+ + NADPH + O2 => 2 H2O + isocaproic-aldehyde + NADP+ + pregnenolone in the mitochondria. 20alpha,22beta-Dihydroxycholesterol,ferredoxin:oxygen oxidoreductase (side-chain-cleaving) (EC 1.14.15.16), encoded by CYP11A1. PMID 9578606, 3024157.
- cholesterol + H+ + NADPH + 2 O2 => 2 H2O + isocaproic-aldehyde + NADP+ + pregnenolone in the mitochondria. MAR07935 (EC 1.14.15.6), encoded by CYP11A1.
- H+ + NADPH + O2 + pregnenolone => 21-hydroxypregnenolone + H2O + NADP+ in the cytosol. Formation of 21-hydroxypregnenolone (EC 1.14.99.10), encoded by CYP21A2.
- 21-hydroxypregnenolone + NAD+ => 11-deoxycorticosterone + H+ + NADH in the cytosol. Formation of 11-deoxycorticosterone (EC 1.1.1.145, 5.3.3.1), encoded by HSD3B1 or HSD3B2.
- 11-deoxycorticosterone + 2 H+ + O2 + 2 reduced ferredoxin => corticosterone + H2O + 2 oxidized ferredoxin in the cytosol. 11-deoxycorticosterone,reduced ferredoxin:oxygen oxidoreductase (11-hydroxylating) (EC 1.14.15.4), encoded by CYP11B1 or CYP11B2.
- H+ + NADPH + O2 + pregnenolone => 7alpha-hydroxypregnenolone + H2O + NADP+ in the cytosol. pregnenolone,NADPH:oxygen oxidoreductase (7alpha-hydroxylating) (EC 1.14.13.100), encoded by CYP7B1.
- 11-deoxycorticosterone + H+ + NADPH + O2 => corticosterone + H2O + NADP+ in the mitochondria. MAR02009 (EC 1.14.15.4), encoded by CYP11B1 or CYP11B2. PMID 2592361, 1741400.
- corticosterone + H+ + NADPH + O2 => 18-hydroxycorticosterone + H2O + NADP+ in the mitochondria. MAR02010 (EC 1.14.15.5), encoded by CYP11B2. PMID 2592361, 2256920.
- 18-hydroxycorticosterone + H+ + NADPH + O2 => aldosterone + 2 H2O + NADP+ in the mitochondria. MAR02011 (EC 1.14.15.5), encoded by CYP11B2. PMID 2592361, 2256920.
- bilirubin + 2 UDP-glucuronate => bilirubin-bisglucuronoside + 2 UDP in the endoplasmic reticulum. UDPglucuronate beta-D-glucuronosyltransferase(acceptor-unspecific) (EC 2.4.1.17), encoded by UGT2B10 or UGT2A3 or UGT2B28 or UGT3A1 or UGT2B4 or UGT1A6 or UGT3A2 or UGT2B7 or UGT2A1 or UGT2B15 or UGT2B17 or UGT2B11 or UGT1A5 or UGT1A9 or UGT1A1 or UGT1A8 or UGT1A10 or UGT1A3 or UGT1A7 or UGT1A4. PMID 10575553, 12920162, 16399341.
- iodine + tyrosine => 3-iodo-L-tyrosine + H+ + hydroiodic acid in the cytosol. MAR06793 (EC 1.11.1.8), encoded by TPO.
- 3-iodo-L-tyrosine + iodine => 3,5-diiodo-L-tyrosine + H+ + hydroiodic acid in the cytosol. MAR06794 (EC 1.11.1.8), encoded by TPO.
- 2 3,5-diiodo-L-tyrosine + H2O2 => dehydroalanine + 2 H2O + thyroxine in the cytosol. MAR06795 (EC 1.11.1.8), encoded by TPO.
- 3,5-diiodo-L-tyrosine + 3-iodo-L-tyrosine + H2O2 => dehydroalanine + 2 H2O + triiodothyronine in the cytosol. MAR06796 (EC 1.11.1.8), encoded by TPO.
- NAD+ + pregnenolone => H+ + NADH + progesterone in the cytosol. Pregnenolone:NAD+ 3-oxidoreductase (EC 5.3.3.1), encoded by HSD3B1 or HSD3B2.
- H+ + NADPH + O2 + progesterone => 11beta-hydroxyprogesterone + H2O + NADP+ in the cytosol. progesterone,reduced ferredoxin:oxygen oxidoreductase (11-hydroxylating) (EC 1.14.15.4), encoded by CYP11B1 or CYP11B2.
- 5alpha-pregnane-3,20-dione + NADP+ <=> H+ + NADPH + progesterone in the cytosol. 5alpha-pregnane-3,20-dione:NADP+ delta4-oxidoreductase (EC 1.3.1.30), encoded by SRD5A3 or SRD5A1 or SRD5A2.
- H+ + NADPH + O2 + progesterone => 11-deoxycorticosterone + H2O + NADP+ in the cytosol. MAR02007 (EC 1.14.99.10), encoded by CYP21A2. PMID 3487786, 3038528.
- H+ + NADPH + progesterone => 20alpha-hydroxy-4-pregnen-3-one + NADP+ in the cytosol. 20alpha-Hydroxy-4-pregnen-3-one:NADP+ 20-oxidoreductase, encoded by AKR1C1.
- 20alpha-hydroxy-4-pregnen-3-one + NAD+ => H+ + NADH + progesterone in the cytosol. 20alpha-Hydroxy-4-pregnen-3-one:NAD+ 20-oxidoreductase, encoded by AKR1C1. PMID 11013348, 6935192, 10557352, 8172618.
- 11-deoxycorticosterone + H+ + NADPH + 2 O2 => aldosterone + 2 H2O + NADP+ in the mitochondria. MAR07934 (EC 1.14.15.5), encoded by CYP11B2.
- cortisone + H+ + NADPH <=> cortisol + NADP+ in the endoplasmic reticulum. Cortisol:NADP+ 11-oxidoreductase (EC 1.1.1.146), encoded by HSD11B1.
- cortisone + H+ + NADH <=> cortisol + NAD+ in the endoplasmic reticulum. Cortisol:NAD+ 11-oxidoreductase (EC 1.1.1.-), encoded by HSD11B2.
- cortisol + H+ + NADPH => 11beta-hydroxyandrost-4-ene-3,17-dione + acetaldehyde + H2O + NADP+ in the endoplasmic reticulum. MAR03257 (EC 2.3.1.65), encoded by CYP17A1. PMID 10049998.
- estrone 3-sulfate + H2O => estrone + H+ + sulfate in the endoplasmic reticulum. Estrone 3-sulfate sulfohydrolase (EC 3.1.6.2), encoded by STS.
- estrone + UDP-glucuronate => estrone-glucuronide + UDP in the endoplasmic reticulum. UDPglucuronate beta-D-glucuronosyltransferase(acceptor-unspecific) (EC 2.4.1.17), encoded by UGT1A1 or UGT1A8 or UGT1A10.
- estrone + H+ + NADH => estradiol-17beta + NAD+ in the endoplasmic reticulum. Estradiol-17beta:NAD+ 17-oxidoreductase (EC 1.1.1.62, 1.1.1.64), encoded by HSD17B6 or HSD17B2 or HSD17B1 or HSD17B7 or HSD17B12 or HSD17B11 or HSD17B8.
- estradiol-17beta + UDP-glucuronate => estradiol-17beta 3-glucuronide + UDP in the endoplasmic reticulum. UDPglucuronate beta-D-glucuronosyltransferase(acceptor-unspecific) (EC 2.4.1.17), encoded by UGT2B10 or UGT2A3 or UGT2B28 or UGT3A1 or UGT2B4 or UGT1A6 or UGT3A2 or UGT2B7 or UGT2A1 or UGT2B15 or UGT2B17 or UGT2B11 or UGT1A5 or UGT1A9 or UGT1A1 or UGT1A8 or UGT1A10 or UGT1A3 or UGT1A7 or UGT1A4.
- estradiol-17beta + H+ + NADPH + O2 => estriol + H2O + NADP+ in the endoplasmic reticulum. ESTRr, no gene assigned.
- estriol + UDP-glucuronate => 16-glucuronide-estriol + UDP in the endoplasmic reticulum. UDPglucuronate beta-D-glucuronosyltransferase(acceptor-unspecific) (EC 2.4.1.17), encoded by UGT2B28 or UGT2B4 or UGT1A1 or UGT1A8 or UGT1A10.
- estrone + H+ + NADPH => estradiol-17beta + NADP+ in the endoplasmic reticulum. 17-beta-estradiol 17-dehydrogenase (EC 1.1.1.62), encoded by HSD17B6 or HSD17B2 or HSD17B1 or HSD17B7 or HSD17B12 or HSD17B11 or HSD17B8. PMID 19027824.
- H2O + 17alpha-hydroxypregnenolone sulfate <=> 17alpha-hydroxypregnenolone + H+ + sulfate in the endoplasmic reticulum. Steryl-Sulfatase (EC 3.1.6.2), encoded by STS. PMID 10049998, 1606923.
- 17alpha-hydroxypregnenolone + H+ + NADPH + 0.5 O2 => acetaldehyde + dehydroepiandrosterone + H2O + NADP+ in the endoplasmic reticulum. MAR07936 (EC 1.14.99.9), encoded by CYP17A1.
- dehydroepiandrosterone + NAD+ => 4-androstene-3,17-dione + H+ + NADH in the endoplasmic reticulum. 3beta-Hydroxyandrost-5-en-17-one:NAD+ 3-oxidoreductase/delta5-delta-4 isomerase (EC 5.3.3.1), encoded by HSD3B1 or HSD3B2.
- 4-androstene-3,17-dione + NADPH + 2 O2 => estrone + formate + 2 H2O + NADP+ in the endoplasmic reticulum. MAR07940, encoded by CYP3A43 or CYP2D6 or CYP3A5 or CYP2C18 or CYP2E1 or CYP2J2 or CYP19A1 or CYP1B1 or CYP2C9 or CYP2C8 or CYP1A1 or CYP1A2 or CYP4B1 or CYP2U1 or CYP3A4 or CYP3A7 or CYP2S1 or CYP4F11 or CYP4Z1 or CYP4F12 or CYP4X1 or CYP4F8 or CYP2B6 or CYP2F1 or CYP2A13 or CYP2A7 or CYP2A6.
- 4-androstene-3,17-dione + H+ + NADH => NAD+ + testosterone in the endoplasmic reticulum. testosterone:NAD+ 17-oxidoreductase (EC 1.1.1.239), encoded by HSD17B6 or HSD17B2 or HSD17B8.
- NADPH + 2 O2 + testosterone => estradiol-17beta + formate + 2 H2O + NADP+ in the endoplasmic reticulum. MAR07941, encoded by CYP3A43 or CYP2D6 or CYP3A5 or CYP2C18 or CYP2E1 or CYP2J2 or CYP19A1 or CYP1B1 or CYP2C9 or CYP2C8 or CYP1A1 or CYP1A2 or CYP4B1 or CYP2U1 or CYP3A4 or CYP3A7 or CYP2S1 or CYP4F11 or CYP4Z1 or CYP4F12 or CYP4X1 or CYP4F8 or CYP2B6 or CYP2F1 or CYP2A13 or CYP2A7 or CYP2A6.
- H+ + NADPH + O2 + testosterone => 19-hydroxytestosterone + H2O + NADP+ in the endoplasmic reticulum. MAR07957 (EC 1.14.14.1), encoded by CYP3A43 or CYP2D6 or CYP3A5 or CYP2C18 or CYP2E1 or CYP2J2 or CYP19A1 or CYP1B1 or CYP2C9 or CYP2C8 or CYP1A1 or CYP1A2 or CYP4B1 or CYP2U1 or CYP3A4 or CYP3A7 or CYP2C19 or CYP2S1 or CYP4F11 or CYP4Z1 or CYP4F12 or CYP4X1 or CYP4F8 or CYP2B6 or CYP2F1 or CYP2A13 or CYP2A7 or CYP2A6.
- H+ + NADPH + O2 + testosterone => 6beta-hydroxytestosterone + H2O + NADP+ in the endoplasmic reticulum. MAR07958 (EC 1.14.14.1), encoded by CYP3A7.
- testosterone + UDP-glucuronate => testosterone glucuronide + UDP in the endoplasmic reticulum. 17beta-hydroxysteroid UDP-glucuronosyltransferase (EC 2.4.1.17), encoded by UGT2B28 or UGT2B7 or UGT2B17 or UGT1A1 or UGT1A8 or UGT1A10.
- 17alpha-hydroxypregnenolone + NAD+ => 17alpha-hydroxyprogesterone + H+ + NADH in the endoplasmic reticulum. 17alpha-Hydroxypregnenolone:NAD+ 3-oxidoreductase (EC 5.3.3.1), encoded by HSD3B1 or HSD3B2.
- 17alpha-hydroxyprogesterone + H+ + NADPH + O2 => 11-deoxycortisol + H2O + NADP+ in the endoplasmic reticulum. MAR07928 (EC 1.14.99.10), encoded by CYP21A2.
- 17alpha-hydroxyprogesterone + H+ + NADPH + 0.5 O2 => 4-androstene-3,17-dione + acetaldehyde + H2O + NADP+ in the endoplasmic reticulum. MAR07938 (EC 1.14.99.9), encoded by CYP17A1.
- H2O + pregnenolone sulfate => H+ + pregnenolone + sulfate in the endoplasmic reticulum. Pregnenolone-sulfate sulfohydrolase (EC 3.1.6.2), encoded by STS.
- NAD+ + pregnenolone => H+ + NADH + progesterone in the endoplasmic reticulum. Pregnenolone:NAD+ 3-oxidoreductase (EC 5.3.3.1), encoded by HSD3B1 or HSD3B2.
- H+ + NADPH + O2 + progesterone => 11-deoxycorticosterone + H2O + NADP+ in the endoplasmic reticulum. MAR07932 (EC 1.14.99.10), encoded by CYP21A2.
- H+ + NADPH + O2 + progesterone => 17alpha-hydroxyprogesterone + H2O + NADP+ in the endoplasmic reticulum. MAR07937 (EC 1.14.99.9), encoded by CYP17A1.
- cholesterol-sulfate + H2O => cholesterol + H+ + sulfate in the endoplasmic reticulum. Cholesterol-sulfate sulfohydrolase (EC 3.1.6.2), encoded by STS.
- dehydroepiandrosterone sulfate + H2O => dehydroepiandrosterone + H+ + sulfate in the endoplasmic reticulum. 3beta-Hydroxyandrost-5-en-17-one 3-sulfate sulfohydrolase (EC 3.1.6.2), encoded by STS.
- androsterone + UDP-glucuronate => androsterone-glucuronide + UDP in the endoplasmic reticulum. UDPglucuronate beta-D-glucuronosyltransferase(acceptor-unspecific) (EC 2.4.1.17), encoded by UGT2B28 or UGT2B7 or UGT2B17 or UGT1A1 or UGT1A8 or UGT1A10.
- androsterone + H+ + NADPH + 1.5 O2 => 16alpha-hydroxydehydroepiandrosterone + 2 H2O + NADP+ in the endoplasmic reticulum. MAR07970 (EC 1.1.1.270), encoded by HSD17B7.
- 16alpha-hydroxydehydroepiandrosterone + H+ + NADH => 5alpha-androstane-3,17-dione + H2O + NAD+ in the endoplasmic reticulum. MAR07971 (EC 5.3.3.1), encoded by HSD3B1 or HSD3B2.
- 16alpha-hydroxydehydroepiandrosterone + H+ + NADPH => 5alpha-androstane-3,17-dione + H2O + NADP+ in the endoplasmic reticulum. MAR07972 (EC 5.3.3.1), encoded by HSD3B1 or HSD3B2.
- 5-alpha-dihydrotestosterone + PAPS => 5alpha-dihydrotestosterone-sulfate + H+ + PAP in the cytosol. MAR07974 (EC 2.8.2.14), encoded by SULT2A1.
- PAPS + testosterone => H+ + PAP + testosterone sulfate in the cytosol. MAR07978 (EC 2.8.2.14), encoded by SULT2A1.
- etiocholanolone + UDP-glucuronate => etiocholan-3alpha-ol-17-one 3-glucuronide + UDP in the endoplasmic reticulum. UDPglucuronate beta-D-glucuronosyltransferase(acceptor-unspecific) (EC 2.4.1.17), encoded by UGT1A1 or UGT1A8 or UGT1A10.
- 5-alpha-dihydrotestosterone + UDP-glucuronate => 5alpha-dihydrotestosterone-glucuronide + UDP in the endoplasmic reticulum. MAR07987 (EC 2.4.1.17), encoded by UGT2B28 or UGT2B4 or UGT1A1 or UGT1A8 or UGT1A10.
- bilirubin + UDP-glucuronate <=> bilirubin-monoglucuronoside + UDP in the endoplasmic reticulum. UDP-Glucuronosyltransferase 1-10 Precursor, Microsomal (EC 2.4.1.17), encoded by UGT1A8. PMID 7945246.
- NADPH + O2 + 17alpha-hydroxyprogesterone => acetate + H2O + NADP+ + 4-androstene-3,17-dione in the mitochondria. MAR02723 (EC 2.4.1.17), encoded by CYP17A1. PMID 10049998, 7578007.
- H2O + 17alpha-hydroxypregnenolone sulfate <=> H+ + sulfate + 17alpha-hydroxypregnenolone in the Golgi apparatus. Steryl-Sulfatase (EC 3.1.6.2), encoded by STS. PMID 10049998, 1606923.
- H2O + cholesterol-sulfate <=> cholesterol + H+ + sulfate in the Golgi apparatus. Steryl-Sulfatase (EC 3.1.6.2), encoded by STS. PMID 10049998, 1606923.
- H2O + pregnenolone sulfate <=> H+ + sulfate + pregnenolone in the Golgi apparatus. Steryl-Sulfatase (EC 3.1.6.2), encoded by STS. PMID 10049998, 1606923.
- H2O + 17alpha-hydroxypregnenolone sulfate <=> H+ + sulfate + 17alpha-hydroxypregnenolone in the lysosome. Steryl-Sulfatase (EC 3.1.6.2), encoded by STS. PMID 10049998, 1606923.
- H2O + cholesterol-sulfate <=> cholesterol + H+ + sulfate in the lysosome. Steryl-Sulfatase (EC 3.1.6.2), encoded by STS. PMID 10049998, 1606923.
- H2O + pregnenolone sulfate <=> H+ + sulfate + pregnenolone in the lysosome. Steryl-Sulfatase (EC 3.1.6.2), encoded by STS. PMID 10049998, 1606923.
- NADPH + O2 + 17alpha-hydroxypregnenolone => acetate + H2O + NADP+ + dehydroepiandrosterone in the mitochondria. MAR02751 (EC 2.4.1.17), encoded by CYP17A1. PMID 10049998, 7578007.
- 4-androstene-3,17-dione + H+ + NADPH + O2 => H2O + NADP+ + 19-Hydroxyandrost-4-Ene-3,17-Dione in the cytosol. Hydroxylation of Androst-4-Ene-3, 17-Dione (EC 1.14.14.1), encoded by CYP2D6. PMID 21962087.
- 16alpha-hydroxyestrone + H+ + NADH => estriol + NAD+ in the endoplasmic reticulum. ESTR2r (EC 6.2.1.2), no gene assigned.
- NADP+ + 5alpha-Pregnan-20alpha-ol-3-one => 5alpha-pregnane-3,20-dione + H+ + NADPH in the cytosol. 5alpha-pregnan-20alpha-ol-3-one:NADP+ 20-oxidoreductase, encoded by AKR1C3. PMID 6935192.
- allopregnanolone + NADP+ <=> 5alpha-pregnane-3,20-dione + H+ + NADPH in the cytosol. 3alpha-hydroxy-5alpha-pregnan-20-one:NADP+ 3-oxidoreductase (A-specific) (EC 1.1.1.213), encoded by AKR1C2 or AKR1C1 or AKR1C3 or AKR1C4.
- 5alpha-pregnane-3,20-dione + H+ + NADH <=> allopregnanolone + NAD+ in the cytosol. MAR02004 (EC 1.1.1.50), encoded by AKR1C4. PMID 12416991.
- allopregnanolone + H+ + NADH + O2 => 21-hydroxyallopregnanolone + H2O + NAD+ in the cytosol. MAR02005 (EC 1.14.99.10), encoded by CYP21A2. PMID 12376740.
- NADP+ + 17alpha,20alpha-Dihydroxypregn-4-en-3-one => 17alpha-hydroxyprogesterone + H+ + NADPH in the cytosol. 17alpha,20alpha-Dihydroxypregn-4-en-3-one:NADP+ 20-oxidoreductase, encoded by AKR1C3. PMID 6935192.